1196186.3 (emmamglass/PATHGENN): Monoterpenoid biosynthesis
Organism: Listeria monocytogenes serotype 1/2a str. 08-7669
3 reactions and 1 gene.
The model file names no subsystems; reactions are grouped by the subsystem or pathway that their identifiers have in BiGG, VMH, KEGG or MetaCyc, so a group may be only a fragment of its pathway.

- NADPH + O2 + H+ + Limonene => (-)-trans-Carveol + H2O + NADP in the cytosol. (-)-Limonene,NADPH:oxygen oxidoreductase (6-hydroxylating) (EC 1.14.13.48), encoded by ag:AAC25032.
- NADP + (-)-trans-Carveol <=> Carvol + NADPH + H+ in the cytosol. Carveol Dehydrogenase (EC 1.1.1.243), encoded by ag:AAC25032.
- NADPH + O2 + H+ + Limonene => Perillyl alcohol + H2O + NADP in the cytosol. (-)-Limonene,NADPH:oxygen oxidoreductase (7-hydroxylating) (EC 1.14.13.49), encoded by ag:AAC25032.